Microbial metabolism in diverse environments - Streptococcus salivarius NCTC 8618
KEGG pathway strs01120
Organism: Streptococcus salivarius NCTC 8618 (Prokaryotes > Bacteria > Bacilli > Streptococcus)
Genes are placed on KEGG's reference pathway by orthology. The organism may not use every step.
Class: Pathway map

[Phosphate acetyltransferase-acetate kinase pathway, acetyl-CoA => acetate (module M00579, complete in this genome)]
Step 1: Acetyl-CoA <=> Acetyl phosphate. Acetyl-CoA + Orthophosphate <=> CoA + Acetyl phosphate (R00230, EC 2.3.1.8). Catalysed by phosphate acetyltransferase: eutD (SSAL8618_07470).
Step 2: Acetyl phosphate <=> Acetate. ATP + Acetate <=> ADP + Acetyl phosphate (R00315, EC 2.7.2.1). Catalysed by acetate kinase: SSAL8618_09490.

[Reductive pentose phosphate cycle (Calvin cycle) (module M00165, partly present)]
Step 1: CO2 + D-Ribulose 1,5-bisphosphate <=> 3-Phospho-D-glycerate. Reaction R00024. No gene is listed for this step.
Step 2: 3-Phospho-D-glycerate <=> 3-Phospho-D-glyceroyl phosphate. ATP + 3-Phospho-D-glycerate <=> ADP + 3-Phospho-D-glyceroyl phosphate (R01512, EC 2.7.2.3). Catalysed by phosphoglycerate kinase: SSAL8618_09090.
Step 3: 3-Phospho-D-glyceroyl phosphate <=> D-Glyceraldehyde 3-phosphate. D-Glyceraldehyde 3-phosphate + Orthophosphate + NAD+ <=> 3-Phospho-D-glyceroyl phosphate + NADH + H+ (R01061, EC 1.2.1.12). Catalysed by glyceraldehyde 3-phosphate dehydrogenase (phosphorylating): SSAL8618_09100.
Step 4: D-Glyceraldehyde 3-phosphate <=> Glycerone phosphate (R01015, EC 5.3.1.1). Catalysed by triosephosphate isomerase (TIM): SSAL8618_02640.
Step 5: D-Glyceraldehyde 3-phosphate + Glycerone phosphate <=> D-Fructose 1,6-bisphosphate. D-Fructose 1,6-bisphosphate <=> Glycerone phosphate + D-Glyceraldehyde 3-phosphate (R01068, EC 4.1.2.13). Catalysed by fructose-bisphosphate aldolase, class II: SSAL8618_09645.
Step 6: D-Fructose 1,6-bisphosphate <=> D-Fructose 6-phosphate. Reaction R00762. No gene is listed for this step.
Step 7: D-Fructose 6-phosphate + D-Glyceraldehyde 3-phosphate <=> D-Erythrose 4-phosphate + D-Xylulose 5-phosphate (R01067, EC 2.2.1.1). Catalysed by transketolase: SSAL8618_02645.
Step 8: D-Erythrose 4-phosphate + Glycerone phosphate <=> Sedoheptulose 1,7-bisphosphate. Sedoheptulose 1,7-bisphosphate <=> Glycerone phosphate + D-Erythrose 4-phosphate (R01829, EC 4.1.2.13). Catalysed by fructose-bisphosphate aldolase, class II: SSAL8618_09645.
Step 9: From the product of step 7: D-Erythrose 4-phosphate + D-Fructose 6-phosphate <=> Sedoheptulose 7-phosphate + D-Glyceraldehyde 3-phosphate. Reaction R08575. No gene is listed for this step.
Step 10: From the product of step 8: Sedoheptulose 1,7-bisphosphate <=> Sedoheptulose 7-phosphate. Reaction R01845. No gene is listed for this step.
Step 11: Sedoheptulose 7-phosphate + D-Glyceraldehyde 3-phosphate <=> D-Ribose 5-phosphate + D-Xylulose 5-phosphate (R01641, EC 2.2.1.1). Catalysed by transketolase: SSAL8618_02645.
Step 12: D-Ribose 5-phosphate <=> D-Ribulose 5-phosphate (R01056, EC 5.3.1.6). Catalysed by ribose 5-phosphate isomerase A: SSAL8618_05095.
Step 13: From the product of step 11: D-Xylulose 5-phosphate <=> D-Ribulose 5-phosphate. D-Ribulose 5-phosphate <=> D-Xylulose 5-phosphate (R01529, EC 5.1.3.1). Catalysed by ribulose-phosphate 3-epimerase: SSAL8618_09140.
Step 14: D-Ribulose 5-phosphate <=> D-Ribulose 1,5-bisphosphate. Reaction R01523. No gene is listed for this step.

[Pentose phosphate pathway (Pentose phosphate cycle) (module M00004, partly present)]
Step 1: beta-D-Glucose 6-phosphate <=> D-Glucono-1,5-lactone 6-phosphate. Reaction R02736 or R10907. No gene is listed for this step.
Step 2: D-Glucono-1,5-lactone 6-phosphate <=> 6-Phospho-D-gluconate. Reaction R02035. No gene is listed for this step.
Step 3: 6-Phospho-D-gluconate <=> D-Ribulose 5-phosphate. Reaction R01528 or R10221. No gene is listed for this step.
Step 4: D-Ribulose 5-phosphate <=> D-Xylulose 5-phosphate. Reaction R01529 (SSAL8618_09140), as in step 13 of module M00165.
Step 5: From the product of step 3: D-Ribulose 5-phosphate <=> D-Ribose 5-phosphate. Reaction R01056 (SSAL8618_05095), as in step 12 of module M00165.
Step 6: D-Ribose 5-phosphate + D-Xylulose 5-phosphate <=> Sedoheptulose 7-phosphate + D-Glyceraldehyde 3-phosphate. Reaction R01641 (SSAL8618_02645), as in step 11 of module M00165.
Step 7: Sedoheptulose 7-phosphate + D-Glyceraldehyde 3-phosphate <=> D-Erythrose 4-phosphate + D-Fructose 6-phosphate. Reaction R08575. No gene is listed for this step.
Step 8: D-Erythrose 4-phosphate + D-Xylulose 5-phosphate <=> D-Fructose 6-phosphate + D-Glyceraldehyde 3-phosphate. Reaction R01067 (SSAL8618_02645), as in step 7 of module M00165.
Step 9: D-Fructose 6-phosphate <=> alpha-D-Glucose 6-phosphate. alpha-D-Glucose 6-phosphate <=> D-Fructose 6-phosphate (R13199, EC 5.3.1.9). Catalysed by glucose-6-phosphate isomerase: pgi (SSAL8618_01325).
Step 10: alpha-D-Glucose 6-phosphate <=> beta-D-Glucose 6-phosphate (R02739, EC 5.3.1.9). Catalysed by glucose-6-phosphate isomerase: pgi.

[Further reactions]
* Acetyl-CoA <=> Malonyl-CoA. ATP + Acetyl-CoA + HCO3- <=> ADP + Orthophosphate + Malonyl-CoA (R00742, EC 6.4.1.2). Catalysed by acetyl-CoA carboxylase, biotin carboxylase subunit: SSAL8618_02155; acetyl-CoA carboxylase carboxyl transferase subunit alpha: SSAL8618_02165; acetyl-CoA carboxylase carboxyl transferase subunit beta: SSAL8618_02160; acetyl-CoA carboxylase biotin carboxyl carrier protein: SSAL8618_02145.
* Catechol <=> 2-Hydroxymuconate semialdehyde. Catechol + Oxygen <=> 2-Hydroxymuconate semialdehyde (R00816, EC 1.13.11.2). Catalysed by catechol 2,3-dioxygenase: SSAL8618_06825.
* 2-Hydroxymuconate <=> gamma-Oxalocrotonate (R03966, EC 5.3.2.6). Catalysed by 4-oxalocrotonate tautomerase: SSAL8618_05070.
* Acetaldehyde <=> Acetyl-CoA. Acetaldehyde + CoA + NAD+ <=> Acetyl-CoA + NADH + H+ (R00228, EC 1.2.1.10). Catalysed by acetaldehyde dehydrogenase / alcohol dehydrogenase: SSAL8618_09610.
* 4-Methylcatechol <=> 2-Hydroxy-5-methyl-cis,cis-muconic semialdehyde. 4-Methylcatechol + Oxygen <=> 2-Hydroxy-5-methyl-cis,cis-muconic semialdehyde (R05295, EC 1.13.11.2). Catalysed by catechol 2,3-dioxygenase: SSAL8618_06825.
* 2-Hydroxy-5-methyl-cis,cis-muconate <=> 2-Oxo-5-methyl-cis-muconate (R05389, EC 5.3.2.6). Catalysed by 4-oxalocrotonate tautomerase: SSAL8618_05070.
* Phosphoenolpyruvate <=> Oxaloacetate. Orthophosphate + Oxaloacetate <=> H2O + Phosphoenolpyruvate + CO2 (R00345, EC 4.1.1.31). Catalysed by phosphoenolpyruvate carboxylase: SSAL8618_04150.
* 2-Oxoglutarate <=> Isocitrate. Isocitrate + NADP+ <=> 2-Oxoglutarate + CO2 + NADPH + H+ (R00267, EC 1.1.1.42). Catalysed by isocitrate dehydrogenase: SSAL8618_04285.
* Isocitrate <=> cis-Aconitate. Isocitrate <=> cis-Aconitate + H2O (R01900, EC 4.2.1.3). Catalysed by aconitate hydratase: SSAL8618_04275.
* cis-Aconitate <=> Citrate. Citrate <=> cis-Aconitate + H2O (R01325, EC 4.2.1.3). Catalysed by aconitate hydratase: SSAL8618_04275.
* Oxaloacetate + Acetyl-CoA <=> Citrate. Citrate + CoA <=> Acetyl-CoA + H2O + Oxaloacetate (R00351, EC 2.3.3.1). Catalysed by citrate synthase: SSAL8618_04280.
* Isocitrate <=> Oxalosuccinate. Isocitrate + NADP+ <=> Oxalosuccinate + NADPH + H+ (R01899, EC 1.1.1.42). Catalysed by isocitrate dehydrogenase: SSAL8618_04285.
* Oxalosuccinate <=> 2-Oxoglutarate. Oxalosuccinate <=> 2-Oxoglutarate + CO2 (R00268, EC 1.1.1.42). Catalysed by isocitrate dehydrogenase: SSAL8618_04285.
* 2-Oxoglutarate <=> L-Glutamate. L-Glutamate + NADP+ + H2O <=> 2-Oxoglutarate + Ammonia + NADPH + H+ (R00248, EC 1.4.1.4). Catalysed by glutamate dehydrogenase (NADP+): SSAL8618_02300.
* Glycine <=> L-Serine. 5,10-Methylenetetrahydrofolate + Glycine + H2O <=> Tetrahydrofolate + L-Serine (R00945, EC 2.1.2.1). Catalysed by glycine hydroxymethyltransferase: glyA (SSAL8618_06190).
* D-Glycerate <=> 2-Phospho-D-glycerate. D-Glycerate + ATP <=> 2-Phospho-D-glycerate + ADP (R08572, EC 2.7.1.165). Catalysed by glycerate 2-kinase: SSAL8618_03310.
* 2-Phospho-D-glycerate <=> Phosphoenolpyruvate. 2-Phospho-D-glycerate <=> Phosphoenolpyruvate + H2O (R00658, EC 4.2.1.11). Catalysed by enolase 1/2/3: SSAL8618_03320.
* Formate + Tetrahydrofolate <=> 10-Formyltetrahydrofolate. Tetrahydrofolate + Formate + ATP <=> ADP + Orthophosphate + 10-Formyltetrahydrofolate (R00943, EC 6.3.4.3). Catalysed by formate--tetrahydrofolate ligase: SSAL8618_06095.
* 10-Formyltetrahydrofolate <=> 5,10-Methenyltetrahydrofolate. 5,10-Methenyltetrahydrofolate + H2O <=> 10-Formyltetrahydrofolate + H+ (R01655, EC 3.5.4.9). Catalysed by methylenetetrahydrofolate dehydrogenase (NADP+) / methenyltetrahydrofolate cyclohydrolase: SSAL8618_03215.
* 5,10-Methenyltetrahydrofolate <=> 5,10-Methylenetetrahydrofolate. 5,10-Methylenetetrahydrofolate + NADP+ <=> 5,10-Methenyltetrahydrofolate + NADPH (R01220, EC 1.5.1.5). Catalysed by methylenetetrahydrofolate dehydrogenase (NADP+) / methenyltetrahydrofolate cyclohydrolase: SSAL8618_03215.
* 5,10-Methylenetetrahydrofolate <=> 5-Methyltetrahydrofolate. 5-Methyltetrahydrofolate + NAD+ <=> 5,10-Methylenetetrahydrofolate + NADH + H+ (R07168, EC 1.5.1.54). Catalysed by methylenetetrahydrofolate reductase (NADH): SSAL8618_06120.
* L-Aspartate <=> 4-Phospho-L-aspartate. ATP + L-Aspartate <=> ADP + 4-Phospho-L-aspartate (R00480, EC 2.7.2.4). Catalysed by aspartate kinase: SSAL8618_02095.
* 4-Phospho-L-aspartate <=> L-Aspartate 4-semialdehyde. L-Aspartate 4-semialdehyde + Orthophosphate + NADP+ <=> 4-Phospho-L-aspartate + NADPH + H+ (R02291, EC 1.2.1.11). Catalysed by aspartate-semialdehyde dehydrogenase: SSAL8618_06355.
* D-Fructose 6-phosphate <=> D-Fructose 1,6-bisphosphate. ATP + D-Fructose 6-phosphate <=> ADP + D-Fructose 1,6-bisphosphate (R00756, EC 2.7.1.11). Catalysed by 6-phosphofructokinase 1: SSAL8618_04715.
* 2-Oxo-2,3-dihydrofuran-5-acetate <=> 3-Oxoadipate. 2-Oxo-2,3-dihydrofuran-5-acetate + H2O <=> 3-Oxoadipate (R02991, EC 3.1.1.24). Catalysed by 3-oxoadipate enol-lactonase: SSAL8618_02930.
* Pyruvate <=> Phosphoenolpyruvate. ATP + Pyruvate <=> ADP + Phosphoenolpyruvate (R00200, EC 2.7.1.40). Catalysed by pyruvate kinase: SSAL8618_04720.
* Pyruvate <=> Acetyl-CoA. Pyruvate + CoA + NAD+ <=> Acetyl-CoA + CO2 + NADH + H+ (R00209, EC 1.2.1.104). Catalysed by pyruvate dehydrogenase E1 component subunit alpha: SSAL8618_05310; pyruvate dehydrogenase E1 component subunit beta: SSAL8618_05315; dihydrolipoyl dehydrogenase: SSAL8618_03795, SSAL8618_05325; pyruvate dehydrogenase E2 component (dihydrolipoyllysine-residue acetyltransferase): SSAL8618_03810, SSAL8618_05320.
* Pyruvate <=> Acetyl-CoA. Acetyl-CoA + Formate <=> CoA + Pyruvate (R00212, EC 2.3.1.54). Catalysed by formate C-acetyltransferase: SSAL8618_08515.
* 2-Oxoglutarate <=> Succinyl-CoA. 2-Oxoglutarate + CoA + NAD+ <=> Succinyl-CoA + CO2 + NADH + H+ (R08549, EC 1.2.1.105). Catalysed by dihydrolipoyl dehydrogenase: SSAL8618_03795, SSAL8618_05325.
* 3-Phospho-D-glycerate <=> 3-Phosphonooxypyruvate. 3-Phospho-D-glycerate + NAD+ <=> 3-Phosphonooxypyruvate + NADH + H+ (R01513, EC 1.1.1.95). Catalysed by D-3-phosphoglycerate dehydrogenase / 2-oxoglutarate reductase: SSAL8618_07760.
* D-Glyceraldehyde 3-phosphate <=> 3-Phospho-D-glycerate. D-Glyceraldehyde 3-phosphate + NADP+ + H2O <=> 3-Phospho-D-glycerate + NADPH + H+ (R01058, EC 1.2.1.9). Catalysed by glyceraldehyde-3-phosphate dehydrogenase (NADP+): SSAL8618_04300.
* D-Ribose 5-phosphate <=> 5-Phospho-alpha-D-ribose 1-diphosphate. ATP + D-Ribose 5-phosphate <=> AMP + 5-Phospho-alpha-D-ribose 1-diphosphate (R01049, EC 2.7.6.1). Catalysed by ribose-phosphate pyrophosphokinase: SSAL8618_00190, SSAL8618_07495.
* L-Serine <=> O-Acetyl-L-serine. L-Serine + Acetyl-CoA <=> O-Acetyl-L-serine + CoA (R00586, EC 2.3.1.30). Catalysed by serine O-acetyltransferase: SSAL8618_00570.
* Hydrogen sulfide + O-Acetyl-L-serine <=> Acetate + L-Cysteine. O-Acetyl-L-serine + Hydrogen sulfide <=> L-Cysteine + Acetate (R00897, EC 2.5.1.47). Catalysed by cysteine synthase: SSAL8618_01990.
* L-Serine <=> 5,10-Methylenetetrahydromethanopterin. L-Serine + 5,6,7,8-Tetrahydromethanopterin <=> 5,10-Methylenetetrahydromethanopterin + Glycine + H2O (R09099, EC 2.1.2.1). Catalysed by glycine hydroxymethyltransferase: glyA.
* 2-Phospho-D-glycerate <=> 3-Phospho-D-glycerate (R01518, EC 5.4.2.11). Catalysed by 2,3-bisphosphoglycerate-dependent phosphoglycerate mutase: SSAL8618_04680; 2,3-bisphosphoglycerate-dependent phosphoglycerate mutase: SSAL8618_05235.
* alpha-D-Glucose 6-phosphate <=> beta-D-Fructose 6-phosphate (R02740, EC 5.3.1.9). Catalysed by glucose-6-phosphate isomerase: pgi.
* 2,3-Dihydroxytoluene <=> 2-Hydroxy-6-keto-2,4-heptadienoate. 2,3-Dihydroxytoluene + Oxygen <=> 2-Hydroxy-6-keto-2,4-heptadienoate (R04089, EC 1.13.11.2). Catalysed by catechol 2,3-dioxygenase: SSAL8618_06825.
* L-Aspartate 4-semialdehyde <=> (2S,4S)-4-Hydroxy-2,3,4,5-tetrahydrodipicolinate. L-Aspartate 4-semialdehyde + Pyruvate <=> (2S,4S)-4-Hydroxy-2,3,4,5-tetrahydrodipicolinate + H2O (R10147, EC 4.3.3.7). Catalysed by 4-hydroxy-tetrahydrodipicolinate synthase: SSAL8618_06350.
* Ammonia <=> L-Glutamine. ATP + L-Glutamate + Ammonia <=> ADP + Orthophosphate + L-Glutamine (R00253, EC 6.3.1.2). Catalysed by glutamine synthetase: SSAL8618_09075.
* Acrylic acid <=> Acrylamide. Acrylic acid + Ammonia <=> Acrylamide + H2O (R05551, EC 3.5.1.4). Catalysed by amidase: SSAL8618_05555.
* 3'-Phosphoadenylyl sulfate <=> Adenylyl sulfate. 3'-Phosphoadenylyl sulfate + H2O <=> Adenylyl sulfate + Orthophosphate (R00508, EC 3.1.3.7). Catalysed by bifunctional oligoribonuclease and PAP phosphatase NrnA: SSAL8618_06225.
* O-Succinyl-L-homoserine + Hydrogen sulfide <=> L-Homocysteine + Succinate (R01288, EC 2.5.1.48). Catalysed by cystathionine gamma-synthase: SSAL8618_01920.
* Thiosulfate <=> Sulfite. Thiosulfate + Cyanide ion <=> Sulfite + Thiocyanate (R01931, EC 2.8.1.1). Catalysed by thiosulfate sulfurtransferase: SSAL8618_05760.
* D-Glucose 1-phosphate <=> UDP-glucose. UTP + D-Glucose 1-phosphate <=> Diphosphate + UDP-glucose (R00289, EC 2.7.7.9). Catalysed by UTP--glucose-1-phosphate uridylyltransferase: SSAL8618_09375.
* O-Phospho-L-serine <=> L-Serine. O-Phospho-L-serine + H2O <=> L-Serine + Orthophosphate (R00582, EC 3.1.3.3). Catalysed by phosphoserine phosphatase: SSAL8618_07715.
* Ethanol <=> Acetaldehyde. Ethanol + NAD+ <=> Acetaldehyde + NADH + H+ (R00754, EC 1.1.1.1). Catalysed by acetaldehyde dehydrogenase / alcohol dehydrogenase: SSAL8618_09610; alcohol dehydrogenase, propanol-preferring: adhP (SSAL8618_05870).
* D-Fructose 1-phosphate <=> Glycerone phosphate. D-Fructose 1-phosphate <=> Glycerone phosphate + D-Glyceraldehyde (R02568, EC 4.1.2.13). Catalysed by fructose-bisphosphate aldolase, class II: SSAL8618_09645.
* beta-D-Glucose <=> beta-D-Glucose 6-phosphate. ATP + beta-D-Glucose <=> ADP + beta-D-Glucose 6-phosphate (R01600, EC 2.7.1.2). Catalysed by glucokinase: SSAL8618_04185.
* alpha-D-Glucose <=> alpha-D-Glucose 6-phosphate. ATP + alpha-D-Glucose <=> ADP + alpha-D-Glucose 6-phosphate (R01786, EC 2.7.1.2). Catalysed by glucokinase: SSAL8618_04185.
* D-Glucose 1-phosphate <=> alpha-D-Glucose 6-phosphate (R00959, EC 5.4.2.2). Catalysed by phosphoglucomutase: SSAL8618_06115.
* Butanal <=> Butanoyl-CoA. Butanal + CoA + NAD+ <=> Butanoyl-CoA + NADH + H+ (R01172, EC 1.2.1.10). Catalysed by acetaldehyde dehydrogenase / alcohol dehydrogenase: SSAL8618_09610.
* Benzoyl phosphate <=> Benzoate. Benzoyl phosphate + H2O <=> Benzoate + Orthophosphate (R01421, EC 3.6.1.7). Catalysed by acylphosphatase: SSAL8618_01565.
* L-Homoserine <=> O-Phospho-L-homoserine. ATP + L-Homoserine <=> ADP + O-Phospho-L-homoserine (R01771, EC 2.7.1.39). Catalysed by homoserine kinase: SSAL8618_02550.
* O-Phospho-L-homoserine <=> L-Threonine. O-Phospho-L-homoserine + H2O <=> L-Threonine + Orthophosphate (R01466, EC 4.2.3.1). Catalysed by threonine synthase: SSAL8618_09595.
* L-Homoserine <=> L-Aspartate 4-semialdehyde. L-Homoserine + NAD+ <=> L-Aspartate 4-semialdehyde + NADH + H+ (R01773, EC 1.1.1.3). Catalysed by homoserine dehydrogenase: SSAL8618_02545.
* L-Homoserine <=> L-Aspartate 4-semialdehyde. L-Homoserine + NADP+ <=> L-Aspartate 4-semialdehyde + NADPH + H+ (R01775, EC 1.1.1.3). Catalysed by homoserine dehydrogenase: SSAL8618_02545.
* L-Homoserine <=> O-Succinyl-L-homoserine. Succinyl-CoA + L-Homoserine <=> CoA + O-Succinyl-L-homoserine (R01777, EC 2.3.1.46). Catalysed by homoserine O-succinyltransferase/O-acetyltransferase: SSAL8618_04600.
* (S)-Lactate <=> Pyruvate. (S)-Lactate + NAD+ <=> Pyruvate + NADH + H+ (R00703, EC 1.1.1.27). Catalysed by L-lactate dehydrogenase: SSAL8618_03615, SSAL8618_06265.
* N-Succinyl-LL-2,6-diaminoheptanedioate <=> LL-2,6-Diaminoheptanedioate. N-Succinyl-LL-2,6-diaminoheptanedioate + H2O <=> Succinate + LL-2,6-Diaminoheptanedioate (R02734, EC 3.5.1.18). Catalysed by succinyl-diaminopimelate desuccinylase: SSAL8618_01700.
* meso-2,6-Diaminoheptanedioate <=> L-Lysine. meso-2,6-Diaminoheptanedioate <=> L-Lysine + CO2 (R00451, EC 4.1.1.20). Catalysed by diaminopimelate decarboxylase: SSAL8618_01590.
* D-Fructose <=> D-Fructose 1-phosphate. Protein N(pi)-phospho-L-histidine + D-Fructose <=> Protein histidine + D-Fructose 1-phosphate (R03232, EC 2.7.1.202). Catalysed by fructose PTS system EIIBC or EIIC component: SSAL8618_02190.
* O-Phospho-L-serine <=> 3-Phosphonooxypyruvate. O-Phospho-L-serine + 2-Oxoglutarate <=> 3-Phosphonooxypyruvate + L-Glutamate (R04173, EC 2.6.1.52). Catalysed by phosphoserine aminotransferase: SSAL8618_07770.
* 2,3,4,5-Tetrahydrodipicolinate <=> (2S,4S)-4-Hydroxy-2,3,4,5-tetrahydrodipicolinate. 2,3,4,5-Tetrahydrodipicolinate + NAD+ + H2O <=> (2S,4S)-4-Hydroxy-2,3,4,5-tetrahydrodipicolinate + NADH + H+ (R04198, EC 1.17.1.8). Catalysed by 4-hydroxy-tetrahydrodipicolinate reductase: SSAL8618_02270.
* 2,3,4,5-Tetrahydrodipicolinate <=> (2S,4S)-4-Hydroxy-2,3,4,5-tetrahydrodipicolinate. 2,3,4,5-Tetrahydrodipicolinate + NADP+ + H2O <=> (2S,4S)-4-Hydroxy-2,3,4,5-tetrahydrodipicolinate + NADPH + H+ (R04199, EC 1.17.1.8). Catalysed by 4-hydroxy-tetrahydrodipicolinate reductase: SSAL8618_02270.
* 2,3,4,5-Tetrahydrodipicolinate <=> N-Succinyl-2-L-amino-6-oxoheptanedioate. Succinyl-CoA + 2,3,4,5-Tetrahydrodipicolinate + H2O <=> CoA + N-Succinyl-2-L-amino-6-oxoheptanedioate (R04365, EC 2.3.1.117). Catalysed by 2,3,4,5-tetrahydropyridine-2,6-dicarboxylate N-succinyltransferase: SSAL8618_09395.
* N-Succinyl-LL-2,6-diaminoheptanedioate <=> N-Succinyl-2-L-amino-6-oxoheptanedioate. N-Succinyl-LL-2,6-diaminoheptanedioate + 2-Oxoglutarate <=> N-Succinyl-2-L-amino-6-oxoheptanedioate + L-Glutamate (R04475, EC 2.6.1.17). Catalysed by acetylornithine/N-succinyldiaminopimelate aminotransferase: argD (SSAL8618_02535).
* 3-Sulfocatechol <=> 2-Hydroxymuconate. 3-Sulfocatechol + Oxygen + H2O <=> 2-Hydroxymuconate + Sulfite (R07795, EC 1.13.11.2). Catalysed by catechol 2,3-dioxygenase: SSAL8618_06825.
* trans-3-Chloro-2-propene-1-ol <=> trans-3-Chloroallyl aldehyde. trans-3-Chloro-2-propene-1-ol + NAD+ <=> trans-3-Chloroallyl aldehyde + NADH + H+ (R05233, EC 1.1.1.1). Catalysed by acetaldehyde dehydrogenase / alcohol dehydrogenase: SSAL8618_09610; alcohol dehydrogenase, propanol-preferring: adhP.
* cis-3-Chloro-2-propene-1-ol <=> cis-3-Chloroallyl aldehyde. cis-3-Chloro-2-propene-1-ol + NAD+ <=> cis-3-Chloroallyl aldehyde + NADH + H+ (R05234, EC 1.1.1.1). Catalysed by acetaldehyde dehydrogenase / alcohol dehydrogenase: SSAL8618_09610; alcohol dehydrogenase, propanol-preferring: adhP.
* 3-Vinylcatechol <=> 2-Hydroxy-6-oxoocta-2,4,7-trienoate. 3-Vinylcatechol + Oxygen <=> 2-Hydroxy-6-oxoocta-2,4,7-trienoate (R05404, EC 1.13.11.2). Catalysed by catechol 2,3-dioxygenase: SSAL8618_06825.
* 4-Chlorocatechol <=> 5-Chloro-2-hydroxymuconic semialdehyde. 4-Chlorocatechol + Oxygen <=> 5-Chloro-2-hydroxymuconic semialdehyde (R05406, EC 1.13.11.2). Catalysed by catechol 2,3-dioxygenase: SSAL8618_06825.
* 1-Hydroxymethylnaphthalene <=> 1-Naphthaldehyde. 1-Hydroxymethylnaphthalene + NAD+ <=> 1-Naphthaldehyde + NADH + H+ (R06917, EC 1.1.1.1). Catalysed by acetaldehyde dehydrogenase / alcohol dehydrogenase: SSAL8618_09610; alcohol dehydrogenase, propanol-preferring: adhP.
* (2-Naphthyl)methanol <=> 2-Naphthaldehyde. (2-Naphthyl)methanol + NAD+ <=> 2-Naphthaldehyde + NADH + H+ (R06927, EC 1.1.1.1). Catalysed by acetaldehyde dehydrogenase / alcohol dehydrogenase: SSAL8618_09610; alcohol dehydrogenase, propanol-preferring: adhP.
* 2-Phenylacetamide <=> Phenylacetic acid. 2-Phenylacetamide + H2O <=> Phenylacetic acid + Ammonia (R02540, EC 3.5.1.4). Catalysed by amidase: SSAL8618_05555.
* Benzamide <=> Benzoate. Benzamide + H2O <=> Benzoate + Ammonia (R05590, EC 3.5.1.4). Catalysed by amidase: SSAL8618_05555.
* scyllo-Inositol <=> 2,4,6/3,5-Pentahydroxycyclohexanone. scyllo-Inositol + NADP+ <=> 2,4,6/3,5-Pentahydroxycyclohexanone + NADPH + H+ (R09954, EC 1.1.1.-). Catalysed by scyllo-inositol 2-dehydrogenase (NADP+): SSAL8618_03155.

[Modules complete in this genome]
* Phosphate acetyltransferase-acetate kinase pathway, acetyl-CoA => acetate (M00579)
